# Carotenoid biosynthesis - Paraburkholderia phytofirmans OLGA172
KEGG pathway buz00906
Organism: Paraburkholderia phytofirmans OLGA172 (Prokaryotes > Bacteria > Betaproteobacteria > Paraburkholderia)
Genes are placed on KEGG's reference pathway by orthology. The organism may not use every step.
Class: Metabolism > Metabolism of terpenoids and polyketides

## Reactions
  Geranylgeranyl diphosphate => Prephytoene diphosphate. 2 Geranylgeranyl diphosphate <=> Diphosphate + Prephytoene diphosphate (R02065, EC 2.5.1.32). Catalysed by 15-cis-phytoene synthase: AYM40_11165.
  Prephytoene diphosphate => 15-cis-Phytoene. Prephytoene diphosphate <=> Diphosphate + 15-cis-Phytoene (R04218, EC 2.5.1.32). Catalysed by 15-cis-phytoene synthase: AYM40_11165.
  Prephytoene diphosphate => 15-cis-Phytoene. Prephytoene diphosphate <=> all-trans-Phytoene + Diphosphate (R07270, EC 2.5.1.32). Catalysed by 15-cis-phytoene synthase: AYM40_11165.
